One subsystem of iECB_1328 (pascalaldo/bigg_models_data), a genome-scale metabolic model of an organism or community that the file does not name: 248 reactions and 26 genes (part 2 of 2).
The model file names no subsystems; reactions are grouped by the subsystem or pathway that their identifiers have in BiGG, VMH, KEGG or MetaCyc, so a group may be only a fragment of its pathway.

- 2-Acyl-sn-glycero-3-phosphoglycerol (n-C18:1) + ATP + octadecenoate (n-C18:1) -> AMP + Phosphatidylglycerol (dioctadec-11-enoyl, n-C18:1) + Diphosphate in the cytosol. 2-acyl-glycerophospho-glycerol acyltransferase (n-C18:1), encoded by ECB_02684.
- applipoprotein + phosphatidylethanolamine (dihexadecanoyl, n-C16:0) -> 2-Acyl-sn-glycero-3-phosphoethanolamine (n-C16:0) + lipoprotein in the periplasm. apolipoprotein N-acyltransferase (phosphatidylethanolamine, periplasm), encoded by ECB_00625 and ECB_01646.
- Acetol + H+ + NADH -> (R)-Propane-1,2-diol + NAD+ in the cytosol. aldose reductase (acetol), encoded by ECB_03831.
- sn-Glycero-3-phosphocholine + H2O -> Choline + Glycerol 3-phosphate + H+ in the cytosol. Glycerophosphodiester phosphodiesterase (Glycerophosphocholine) (EC 3.1.4.2, 3.1.4.46), encoded by ECB_03298.
- sn-Glycero-3-phosphocholine + H2O -> Choline + Glycerol 3-phosphate + H+ in the periplasm. Glycerophosphodiester phosphodiesterase (Glycerophosphocholine) (EC 3.1.4.2, 3.1.4.46), encoded by ECB_02165.
- Glycerophosphoserine + H2O -> Glycerol 3-phosphate + H+ + L-Serine in the cytosol. Glycerophosphodiester phosphodiesterase (Glycerophosphoserine) (EC 3.1.4.46), encoded by ECB_03298.
- Glycerophosphoserine + H2O -> Glycerol 3-phosphate + H+ + L-Serine in the periplasm. Glycerophosphodiester phosphodiesterase (Glycerophosphoserine) (EC 3.1.4.46), encoded by ECB_02165.
- sn-Glycero-3-phospho-1-inositol + H2O -> Glycerol 3-phosphate + H+ + myo-Inositol in the cytosol. Glycerophosphodiester phosphodiesterase (Glycerophosphoinositol) (EC 3.1.4.44), encoded by ECB_03298.
- sn-Glycero-3-phospho-1-inositol + H2O -> Glycerol 3-phosphate + H+ + myo-Inositol in the periplasm. Glycerophosphodiester phosphodiesterase (Glycerophosphoinositol) (EC 3.1.4.44), encoded by ECB_02165.
- 2-dodecanoyl-sn-glycerol 3-phosphate + H2O -> Dodecanoate (n-C12:0) + Glycerol 3-phosphate + 2 H+ in the cytosol. Lysophospholipase L2 (2-acylglycerophosphotidate, n-C12:0) (EC 3.1.1.5), encoded by ECB_03704.
- 2-tetradecanoyl-sn-glycerol 3-phosphate + H2O -> Glycerol 3-phosphate + 2 H+ + tetradecanoate (n-C14:0) in the cytosol. Lysophospholipase L2 (2-acylglycerophosphotidate, n-C14:0) (EC 3.1.1.5), encoded by ECB_03704.
- 2-tetradec-7-enoyl-sn-glycerol 3-phosphate + H2O -> Glycerol 3-phosphate + 2 H+ + tetradecenoate (n-C14:1) in the cytosol. Lysophospholipase L2 (2-acylglycerophosphotidate, n-C14:1) (EC 3.1.1.5), encoded by ECB_03704.
- 2-hexadecanoyl-sn-glycerol 3-phosphate + H2O -> Glycerol 3-phosphate + 2 H+ + Hexadecanoate (n-C16:0) in the cytosol. Lysophospholipase L2 (2-acylglycerophosphotidate, n-C16:0) (EC 3.1.1.5), encoded by ECB_03704.
- 2-hexadec-9-enoyl-sn-glycerol 3-phosphate + H2O -> Glycerol 3-phosphate + 2 H+ + Hexadecenoate (n-C16:1) in the cytosol. Lysophospholipase L2 (2-acylglycerophosphotidate, n-C16:1), encoded by ECB_03704.
- 2-octadecanoyl-sn-glycerol 3-phosphate + H2O -> Glycerol 3-phosphate + 2 H+ + octadecanoate (n-C18:0) in the cytosol. Lysophospholipase L2 (2-acylglycerophosphotidate, n-C18:0) (EC 3.1.1.5), encoded by ECB_03704.
- 2-octadec-11-enoyl-sn-glycerol 3-phosphate + H2O -> Glycerol 3-phosphate + 2 H+ + octadecenoate (n-C18:1) in the cytosol. Lysophospholipase L2 (2-acylglycerophosphotidate, n-C18:1), encoded by ECB_03704.
- 2-Acyl-sn-glycero-3-phosphoethanolamine (n-C12:0) + H2O -> Dodecanoate (n-C12:0) + sn-Glycero-3-phosphoethanolamine + H+ in the cytosol. Lysophospholipase L2 (2-acylglycerophosphoethanolamine, n-C12:0), encoded by ECB_03704.
- 2-Acyl-sn-glycero-3-phosphoethanolamine (n-C14:0) + H2O -> sn-Glycero-3-phosphoethanolamine + H+ + tetradecanoate (n-C14:0) in the cytosol. Lysophospholipase L2 (2-acylglycerophosphoethanolamine, n-C14:0), encoded by ECB_03704.
- 2-Acyl-sn-glycero-3-phosphoethanolamine (n-C14:1) + H2O -> sn-Glycero-3-phosphoethanolamine + H+ + tetradecenoate (n-C14:1) in the cytosol. Lysophospholipase L2 (2-acylglycerophosphoethanolamine, n-C14:1), encoded by ECB_03704.
- 2-Acyl-sn-glycero-3-phosphoethanolamine (n-C16:0) + H2O -> sn-Glycero-3-phosphoethanolamine + H+ + Hexadecanoate (n-C16:0) in the cytosol. Lysophospholipase L2 (2-acylglycerophosphoethanolamine, n-C16:0) (EC 3.1.1.5), encoded by ECB_03704.
- 2-Acyl-sn-glycero-3-phosphoethanolamine (n-C16:1) + H2O -> sn-Glycero-3-phosphoethanolamine + H+ + Hexadecenoate (n-C16:1) in the cytosol. Lysophospholipase L2 (2-acylglycerophosphoethanolamine, n-C16:1), encoded by ECB_03704.
- 2-Acyl-sn-glycero-3-phosphoethanolamine (n-C18:0) + H2O -> sn-Glycero-3-phosphoethanolamine + H+ + octadecanoate (n-C18:0) in the cytosol. Lysophospholipase L2 (2-acylglycerophosphoethanolamine, n-C18:0) (EC 3.1.1.5), encoded by ECB_03704.
- 2-Acyl-sn-glycero-3-phosphoethanolamine (n-C18:1) + H2O -> sn-Glycero-3-phosphoethanolamine + H+ + octadecenoate (n-C18:1) in the cytosol. Lysophospholipase L2 (2-acylglycerophosphoethanolamine, n-C18:1), encoded by ECB_03704.
- 2-Acyl-sn-glycero-3-phosphoglycerol (n-C12:0) + H2O -> Dodecanoate (n-C12:0) + Glycerophosphoglycerol + H+ in the cytosol. Lysophospholipase L2 (2-acylglycerophosphoglycerol, n-C12:0), encoded by ECB_03704.
- 2-Acyl-sn-glycero-3-phosphoglycerol (n-C14:0) + H2O -> Glycerophosphoglycerol + H+ + tetradecanoate (n-C14:0) in the cytosol. Lysophospholipase L2 (2-acylglycerophosphoglycerol, n-C14:0), encoded by ECB_03704.
- 2-Acyl-sn-glycero-3-phosphoglycerol (n-C14:1) + H2O -> Glycerophosphoglycerol + H+ + tetradecenoate (n-C14:1) in the cytosol. Lysophospholipase L2 (2-acylglycerophosphoglycerol, n-C14:1), encoded by ECB_03704.
- 2-Acyl-sn-glycero-3-phosphoglycerol (n-C16:0) + H2O -> Glycerophosphoglycerol + H+ + Hexadecanoate (n-C16:0) in the cytosol. Lysophospholipase L2 (2-acylglycerophosphoglycerol, n-C16:0), encoded by ECB_03704.
- 2-Acyl-sn-glycero-3-phosphoglycerol (n-C16:1) + H2O -> Glycerophosphoglycerol + H+ + Hexadecenoate (n-C16:1) in the cytosol. Lysophospholipase L2 (2-acylglycerophosphoglycerol, n-C16:1), encoded by ECB_03704.
- 2-Acyl-sn-glycero-3-phosphoglycerol (n-C18:0) + H2O -> Glycerophosphoglycerol + H+ + octadecanoate (n-C18:0) in the cytosol. Lysophospholipase L2 (2-acylglycerophosphoglycerol, n-C18:0), encoded by ECB_03704.
- 2-Acyl-sn-glycero-3-phosphoglycerol (n-C18:1) + H2O -> Glycerophosphoglycerol + H+ + octadecenoate (n-C18:1) in the cytosol. Lysophospholipase L2 (2-acylglycerophosphoglycerol, n-C18:1), encoded by ECB_03704.
- H2O + Phosphatidylglycerophosphate (didodecanoyl, n-C12:0) -> Phosphatidylglycerol (didodecanoyl, n-C12:0) + Phosphate in the periplasm. phosphatidylglycerol phosphate phosphatase (periplasm, n-C14:0) (EC 3.1.3.27), encoded by ECB_00366 or ECB_01255.
- 2 Phosphatidylglycerol (didodecanoyl, n-C12:0) <-> cardiolipin (tetradodecanoyl, n-C12:0) + Glycerol in the periplasm. cardiolipin synthase (periplasmic, n-C12:0), encoded by ECB_00756 or ECB_01223.
- cardiolipin (tetradodecanoyl, n-C12:0) + H2O -> H+ + 1,2-didodecanoyl-sn-glycerol 3-phosphate + Phosphatidylglycerol (didodecanoyl, n-C12:0) in the periplasm. cardiolipin hydrolase (periplasm, n-C12:0), no gene assigned.
- H2O + 1,2-didodecanoyl-sn-glycerol 3-phosphate -> 1,2-Diacyl-sn-glycerol (didodecanoyl, n-C12:0) + Phosphate in the periplasm. Phosphatidate phosphatase (periplasmic, n-C12:0), encoded by ECB_01255.
- H2O + 1,2-didodecanoyl-sn-glycerol 3-phosphate -> 2-dodecanoyl-sn-glycerol 3-phosphate + Dodecanoate (n-C12:0) in the periplasm. Phospholipase A1 (phosphatidate, n-C12:0) (periplasm) (EC 3.1.1.32), encoded by ECB_03700.
- H2O + 1,2-didodecanoyl-sn-glycerol 3-phosphate -> 1-dodecanoyl-sn-glycerol 3-phosphate + Dodecanoate (n-C12:0) + H+ in the periplasm. Phospholipase A2 (phosphatidate, n-C12:0) (periplasm) (EC 3.1.1.4), encoded by ECB_03700.
- 1-dodecanoyl-sn-glycerol 3-phosphate + H2O -> Dodecanoate (n-C12:0) + Glycerol 3-phosphate + H+ in the periplasm. Lysophospholipase L1 (2-acylglycerophosphotidate, n-C12:0) (periplasm) (EC 3.1.1.5), encoded by ECB_00445.
- H2O + Phosphatidylglycerol (didodecanoyl, n-C12:0) -> 2-Acyl-sn-glycero-3-phosphoglycerol (n-C12:0) + Dodecanoate (n-C12:0) + H+ in the periplasm. Phospholipase A1 (phosphatidylglycerol, n-C12:0) (periplasm), encoded by ECB_03700.
- H2O + Phosphatidylglycerol (didodecanoyl, n-C12:0) -> 1-Acyl-sn-glycero-3-phosphoglycerol (n-C12:0) + Dodecanoate (n-C12:0) + H+ in the periplasm. Phospholipase A2 (phosphatidylglycerol, n-C12:0) (periplasm), encoded by ECB_03700.
- 1-Acyl-sn-glycero-3-phosphoglycerol (n-C12:0) + H2O -> Dodecanoate (n-C12:0) + Glycerophosphoglycerol + H+ in the periplasm. Lysophospholipase L1 (2-acylglycerophosphoglycerol, n-C12:0) (periplasm), encoded by ECB_00445.
- Glycerophosphoglycerol + H2O -> Glycerol 3-phosphate + Glycerol + H+ in the periplasm. Glycerophosphodiester phosphodiesterase (Glycerophosphoglycerol) (EC 3.1.4.46), encoded by ECB_02165.
- 2 Phosphatidylglycerol (ditetradecanoyl, n-C14:0) <-> cardiolipin (tetratetradecanoyl, n-C14:0) + Glycerol in the periplasm. cardiolipin synthase (periplasmic, n-C14:0), encoded by ECB_01223 or ECB_00756.
- cardiolipin (tetratetradecanoyl, n-C14:0) + H2O -> H+ + 1,2-ditetradecanoyl-sn-glycerol 3-phosphate + Phosphatidylglycerol (ditetradecanoyl, n-C14:0) in the periplasm. cardiolipin hydrolase (periplasm, n-C14:0), no gene assigned.
- H2O + 1,2-ditetradecanoyl-sn-glycerol 3-phosphate -> 1,2-Diacyl-sn-glycerol (ditetradecanoyl, n-C14:0) + Phosphate in the periplasm. Phosphatidate phosphatase (periplasmic, n-C14:0), encoded by ECB_01255.
- H2O + 1,2-ditetradecanoyl-sn-glycerol 3-phosphate -> 2-tetradecanoyl-sn-glycerol 3-phosphate + tetradecanoate (n-C14:0) in the periplasm. Phospholipase A1 (phosphatidate, n-C14:0) (periplasm) (EC 3.1.1.32), encoded by ECB_03700.
- H2O + 1,2-ditetradecanoyl-sn-glycerol 3-phosphate -> 1-tetradecanoyl-sn-glycerol 3-phosphate + H+ + tetradecanoate (n-C14:0) in the periplasm. Phospholipase A2 (phosphatidate, n-C14:0) (periplasm) (EC 3.1.1.4), encoded by ECB_03700.
- 1-tetradecanoyl-sn-glycerol 3-phosphate + H2O -> Glycerol 3-phosphate + H+ + tetradecanoate (n-C14:0) in the periplasm. Lysophospholipase L1 (2-acylglycerophosphotidate, n-C14:0) (periplasm) (EC 3.1.1.5), encoded by ECB_00445.
- H2O + Phosphatidylglycerol (ditetradecanoyl, n-C14:0) -> 2-Acyl-sn-glycero-3-phosphoglycerol (n-C14:0) + H+ + tetradecanoate (n-C14:0) in the periplasm. Phospholipase A1 (phosphatidylglycerol, n-C14:0) (periplasm), encoded by ECB_03700.
- H2O + Phosphatidylglycerol (ditetradecanoyl, n-C14:0) -> 1-Acyl-sn-glycero-3-phosphoglycerol (n-C14:0) + H+ + tetradecanoate (n-C14:0) in the periplasm. Phospholipase A2 (phosphatidylglycerol, n-C14:0) (periplasm), encoded by ECB_03700.
- 1-Acyl-sn-glycero-3-phosphoglycerol (n-C14:0) + H2O -> Glycerophosphoglycerol + H+ + tetradecanoate (n-C14:0) in the periplasm. Lysophospholipase L1 (2-acylglycerophosphoglycerol, n-C14:0) (periplasm), encoded by ECB_00445.
- 2 Phosphatidylglycerol (ditetradec-7-enoyl, n-C14:1) <-> cardiolipin (tetratetradec-7-enoyl, n-C14:1) + Glycerol in the periplasm. cardiolipin synthase (periplasmic, n-C14:1), encoded by ECB_00756 or ECB_01223.
- cardiolipin (tetratetradec-7-enoyl, n-C14:1) + H2O -> H+ + 1,2-ditetradec-7-enoyl-sn-glycerol 3-phosphate + Phosphatidylglycerol (ditetradec-7-enoyl, n-C14:1) in the periplasm. cardiolipin hydrolase (periplasm, n-C14:1), no gene assigned.
- H2O + 1,2-ditetradec-7-enoyl-sn-glycerol 3-phosphate -> 1,2-Diacyl-sn-glycerol (ditetradec-7-enoyl, n-C14:1) + Phosphate in the periplasm. Phosphatidate phosphatase (periplasmic, n-C14:1), encoded by ECB_01255.
- H2O + 1,2-ditetradec-7-enoyl-sn-glycerol 3-phosphate -> 2-tetradec-7-enoyl-sn-glycerol 3-phosphate + tetradecenoate (n-C14:1) in the periplasm. Phospholipase A1 (phosphatidate, n-C14:1) (periplasm) (EC 3.1.1.32), encoded by ECB_03700.
- H2O + 1,2-ditetradec-7-enoyl-sn-glycerol 3-phosphate -> 1-tetradec-7-enoyl-sn-glycerol 3-phosphate + H+ + tetradecenoate (n-C14:1) in the periplasm. Phospholipase A2 (phosphatidate, n-C14:1) (periplasm) (EC 3.1.1.4), encoded by ECB_03700.
- 1-tetradec-7-enoyl-sn-glycerol 3-phosphate + H2O -> Glycerol 3-phosphate + H+ + tetradecenoate (n-C14:1) in the periplasm. Lysophospholipase L1 (2-acylglycerophosphotidate, n-C14:1) (periplasm) (EC 3.1.1.5), encoded by ECB_00445.
- H2O + Phosphatidylglycerol (ditetradec-7-enoyl, n-C14:1) -> 2-Acyl-sn-glycero-3-phosphoglycerol (n-C14:1) + H+ + tetradecenoate (n-C14:1) in the periplasm. Phospholipase A1 (phosphatidylglycerol, n-C14:1) (periplasm), encoded by ECB_03700.
- H2O + Phosphatidylglycerol (ditetradec-7-enoyl, n-C14:1) -> 1-Acyl-sn-glycero-3-phosphoglycerol (n-C14:1) + H+ + tetradecenoate (n-C14:1) in the periplasm. Phospholipase A2 (phosphatidylglycerol, n-C14:1) (periplasm), encoded by ECB_03700.
- 1-Acyl-sn-glycero-3-phosphoglycerol (n-C14:1) + H2O -> Glycerophosphoglycerol + H+ + tetradecenoate (n-C14:1) in the periplasm. Lysophospholipase L1 (2-acylglycerophosphoglycerol, n-C14:1) (periplasm), encoded by ECB_00445.
- 2 Phosphatidylglycerol (dihexadecanoyl, n-C16:0) <-> cardiolipin (tetrahexadecanoyl, n-C16:0) + Glycerol in the periplasm. cardiolipin synthase (periplasmic, n-C16:0), encoded by ECB_00756 or ECB_01223.
- cardiolipin (tetrahexadecanoyl, n-C16:0) + H2O -> H+ + 1,2-dihexadecanoyl-sn-glycerol 3-phosphate + Phosphatidylglycerol (dihexadecanoyl, n-C16:0) in the periplasm. cardiolipin hydrolase (periplasm, n-C16:0), no gene assigned.
- H2O + 1,2-dihexadecanoyl-sn-glycerol 3-phosphate -> 1,2-Diacyl-sn-glycerol (dihexadecanoyl, n-C16:0) + Phosphate in the periplasm. Phosphatidate phosphatase (periplasmic, n-C16:0) (EC 3.1.3.4), encoded by ECB_01255.
- H2O + 1,2-dihexadecanoyl-sn-glycerol 3-phosphate -> 2-hexadecanoyl-sn-glycerol 3-phosphate + Hexadecanoate (n-C16:0) in the periplasm. Phospholipase A1 (phosphatidate, n-C16:0) (periplasm) (EC 3.1.1.32), encoded by ECB_03700.
- H2O + 1,2-dihexadecanoyl-sn-glycerol 3-phosphate -> 1-hexadecanoyl-sn-glycerol 3-phosphate + H+ + Hexadecanoate (n-C16:0) in the periplasm. Phospholipase A2 (phosphatidate, n-C16:0) (periplasm) (EC 3.1.1.4), encoded by ECB_03700.
- 1-hexadecanoyl-sn-glycerol 3-phosphate + H2O -> Glycerol 3-phosphate + H+ + Hexadecanoate (n-C16:0) in the periplasm. Lysophospholipase L1 (2-acylglycerophosphotidate, n-C16:0) (periplasm) (EC 3.1.1.5), encoded by ECB_00445.
- applipoprotein + Phosphatidylglycerol (dihexadecanoyl, n-C16:0) -> 2-Acyl-sn-glycero-3-phosphoglycerol (n-C16:0) + lipoprotein in the periplasm. apolipoprotein N-acyltransferase (phosphatidylglycerol, periplasm), encoded by ECB_00625 and ECB_01646.
- H2O + Phosphatidylglycerol (dihexadecanoyl, n-C16:0) -> 2-Acyl-sn-glycero-3-phosphoglycerol (n-C16:0) + H+ + Hexadecanoate (n-C16:0) in the periplasm. Phospholipase A1 (phosphatidylglycerol, n-C16:0) (periplasm), encoded by ECB_03700.
- H2O + Phosphatidylglycerol (dihexadecanoyl, n-C16:0) -> 1-Acyl-sn-glycero-3-phosphoglycerol (n-C16:0) + H+ + Hexadecanoate (n-C16:0) in the periplasm. Phospholipase A2 (phosphatidylglycerol, n-C16:0) (periplasm), encoded by ECB_03700.
- 1-Acyl-sn-glycero-3-phosphoglycerol (n-C16:0) + H2O -> Glycerophosphoglycerol + H+ + Hexadecanoate (n-C16:0) in the periplasm. Lysophospholipase L1 (2-acylglycerophosphoglycerol, n-C16:0) (periplasm), encoded by ECB_00445.
- 2 Phosphatidylglycerol (dihexadec-9-enoyl, n-C16:1) <-> cardiolipin (tetrahexadec-9-enoyl, n-C16:1) + Glycerol in the periplasm. cardiolipin synthase (periplasmic, n-C16:1), encoded by ECB_01223 or ECB_00756.
- cardiolipin (tetrahexadec-9-enoyl, n-C16:1) + H2O -> H+ + 1,2-dihexadec-9-enoyl-sn-glycerol 3-phosphate + Phosphatidylglycerol (dihexadec-9-enoyl, n-C16:1) in the periplasm. cardiolipin hydrolase (periplasm, n-C16:1), no gene assigned.
- H2O + 1,2-dihexadec-9-enoyl-sn-glycerol 3-phosphate -> 1,2-Diacyl-sn-glycerol (dihexadec-9-enoyl, n-C16:1) + Phosphate in the periplasm. Phosphatidate phosphatase (periplasmic, n-C16:1), encoded by ECB_01255.
- H2O + 1,2-dihexadec-9-enoyl-sn-glycerol 3-phosphate -> 2-hexadec-9-enoyl-sn-glycerol 3-phosphate + Hexadecenoate (n-C16:1) in the periplasm. Phospholipase A1 (phosphatidate, n-C16:1) (periplasm), encoded by ECB_03700.
- H2O + 1,2-dihexadec-9-enoyl-sn-glycerol 3-phosphate -> 1-hexadec-9-enoyl-sn-glycerol 3-phosphate + H+ + Hexadecenoate (n-C16:1) in the periplasm. Phospholipase A2 (phosphatidate, n-C16:1) (periplasm), encoded by ECB_03700.
- 1-hexadec-9-enoyl-sn-glycerol 3-phosphate + H2O -> Glycerol 3-phosphate + H+ + Hexadecenoate (n-C16:1) in the periplasm. Lysophospholipase L1 (2-acylglycerophosphotidate, n-C16:1) (periplasm), encoded by ECB_00445.
- H2O + Phosphatidylglycerol (dihexadec-9-enoyl, n-C16:1) -> 2-Acyl-sn-glycero-3-phosphoglycerol (n-C16:1) + H+ + Hexadecenoate (n-C16:1) in the periplasm. Phospholipase A1 (phosphatidylglycerol, n-C16:1) (periplasm), encoded by ECB_03700.
- H2O + Phosphatidylglycerol (dihexadec-9-enoyl, n-C16:1) -> 1-Acyl-sn-glycero-3-phosphoglycerol (n-C16:1) + H+ + Hexadecenoate (n-C16:1) in the periplasm. Phospholipase A2 (phosphatidylglycerol, n-C16:1) (periplasm), encoded by ECB_03700.
- 1-Acyl-sn-glycero-3-phosphoglycerol (n-C16:1) + H2O -> Glycerophosphoglycerol + H+ + Hexadecenoate (n-C16:1) in the periplasm. Lysophospholipase L1 (2-acylglycerophosphoglycerol, n-C16:1) (periplasm), encoded by ECB_00445.
- 2 Phosphatidylglycerol (dioctadecanoyl, n-C18:0) <-> cardiolipin (tetraoctadecanoyl, n-C18:0) + Glycerol in the periplasm. cardiolipin synthase (periplasmic, n-C18:0), encoded by ECB_00756 or ECB_01223.
- cardiolipin (tetraoctadecanoyl, n-C18:0) + H2O -> H+ + 1,2-dioctadecanoyl-sn-glycerol 3-phosphate + Phosphatidylglycerol (dioctadecanoyl, n-C18:0) in the periplasm. cardiolipin hydrolase (periplasm, n-C18:0), no gene assigned.
- H2O + 1,2-dioctadecanoyl-sn-glycerol 3-phosphate -> 1,2-Diacyl-sn-glycerol (dioctadecanoyl, n-C18:0) + Phosphate in the periplasm. Phosphatidate phosphatase (periplasmic, n-C18:0), encoded by ECB_01255.
- H2O + 1,2-dioctadecanoyl-sn-glycerol 3-phosphate -> 2-octadecanoyl-sn-glycerol 3-phosphate + octadecanoate (n-C18:0) in the periplasm. Phospholipase A1 (phosphatidate, n-C18:0) (periplasm) (EC 3.1.1.32), encoded by ECB_03700.
- H2O + 1,2-dioctadecanoyl-sn-glycerol 3-phosphate -> 1-octadecanoyl-sn-glycerol 3-phosphate + H+ + octadecanoate (n-C18:0) in the periplasm. Phospholipase A2 (phosphatidate, n-C18:0) (periplasm) (EC 3.1.1.4), encoded by ECB_03700.
- 1-octadecanoyl-sn-glycerol 3-phosphate + H2O -> Glycerol 3-phosphate + H+ + octadecanoate (n-C18:0) in the periplasm. Lysophospholipase L1 (2-acylglycerophosphotidate, n-C18:0) (periplasm) (EC 3.1.1.5), encoded by ECB_00445.
- H2O + Phosphatidylglycerol (dioctadecanoyl, n-C18:0) -> 2-Acyl-sn-glycero-3-phosphoglycerol (n-C18:0) + H+ + octadecanoate (n-C18:0) in the periplasm. Phospholipase A1 (phosphatidylglycerol, n-C18:0) (periplasm), encoded by ECB_03700.
- H2O + Phosphatidylglycerol (dioctadecanoyl, n-C18:0) -> 1-Acyl-sn-glycero-3-phosphoglycerol (n-C18:0) + H+ + octadecanoate (n-C18:0) in the periplasm. Phospholipase A2 (phosphatidylglycerol, n-C18:0) (periplasm), encoded by ECB_03700.
- 1-Acyl-sn-glycero-3-phosphoglycerol (n-C18:0) + H2O -> Glycerophosphoglycerol + H+ + octadecanoate (n-C18:0) in the periplasm. Lysophospholipase L1 (2-acylglycerophosphoglycerol, n-C18:0) (periplasm), encoded by ECB_00445.
- 2 Phosphatidylglycerol (dioctadec-11-enoyl, n-C18:1) <-> cardiolipin (tetraoctadec-11-enoyl, n-C18:1) + Glycerol in the periplasm. cardiolipin synthase (periplasmic, n-C18:1), encoded by ECB_00756 or ECB_01223.
- cardiolipin (tetraoctadec-11-enoyl, n-C18:1) + H2O -> H+ + 1,2-dioctadec-11-enoyl-sn-glycerol 3-phosphate + Phosphatidylglycerol (dioctadec-11-enoyl, n-C18:1) in the periplasm. cardiolipin hydrolase (periplasm, n-C18:1), no gene assigned.
- H2O + 1,2-dioctadec-11-enoyl-sn-glycerol 3-phosphate -> 1,2-Diacyl-sn-glycerol (dioctadec-11-enoyl, n-C18:1) + Phosphate in the periplasm. Phosphatidate phosphatase (periplasmic, n-C18:1), encoded by ECB_01255.
- H2O + 1,2-dioctadec-11-enoyl-sn-glycerol 3-phosphate -> 2-octadec-11-enoyl-sn-glycerol 3-phosphate + octadecenoate (n-C18:1) in the periplasm. Phospholipase A1 (phosphatidate, n-C18:1) (periplasm), encoded by ECB_03700.
- H2O + 1,2-dioctadec-11-enoyl-sn-glycerol 3-phosphate -> 1-octadec-11-enoyl-sn-glycerol 3-phosphate + H+ + octadecenoate (n-C18:1) in the periplasm. Phospholipase A2 (phosphatidate, n-C18:1) (periplasm), encoded by ECB_03700.
- 1-octadec-11-enoyl-sn-glycerol 3-phosphate + H2O -> Glycerol 3-phosphate + H+ + octadecenoate (n-C18:1) in the periplasm. Lysophospholipase L1 (2-acylglycerophosphotidate, n-C18:1) (periplasm), encoded by ECB_00445.
- H2O + Phosphatidylglycerol (dioctadec-11-enoyl, n-C18:1) -> 2-Acyl-sn-glycero-3-phosphoglycerol (n-C18:1) + H+ + octadecenoate (n-C18:1) in the periplasm. Phospholipase A1 (phosphatidylglycerol, n-C18:1) (periplasm), encoded by ECB_03700.
- H2O + Phosphatidylglycerol (dioctadec-11-enoyl, n-C18:1) -> 1-Acyl-sn-glycero-3-phosphoglycerol (n-C18:1) + H+ + octadecenoate (n-C18:1) in the periplasm. Phospholipase A2 (phosphatidylglycerol, n-C18:1) (periplasm), encoded by ECB_03700.
- 1-Acyl-sn-glycero-3-phosphoglycerol (n-C18:1) + H2O -> Glycerophosphoglycerol + H+ + octadecenoate (n-C18:1) in the periplasm. Lysophospholipase L1 (2-acylglycerophosphoglycerol, n-C18:1) (periplasm), encoded by ECB_00445.
- H2O + Phosphatidylglycerophosphate (ditetradecanoyl, n-C14:0) -> Phosphatidylglycerol (ditetradecanoyl, n-C14:0) + Phosphate in the periplasm. phosphatidylglycerol phosphate phosphatase (periplasm, n-C14:0), encoded by ECB_00366 or ECB_01255.
- H2O + Phosphatidylglycerophosphate (ditetradec-7-enoyl, n-C14:1) -> Phosphatidylglycerol (ditetradec-7-enoyl, n-C14:1) + Phosphate in the periplasm. phosphatidylglycerol phosphate phosphatase (periplasm, n-C14:1), encoded by ECB_00366 or ECB_01255.
- H2O + Phosphatidylglycerophosphate (dihexadecanoyl, n-C16:0) -> Phosphatidylglycerol (dihexadecanoyl, n-C16:0) + Phosphate in the periplasm. phosphatidylglycerol phosphate phosphatase (periplasm, n-C16:0) (EC 3.1.3.27), encoded by ECB_00366 or ECB_01255.
- H2O + Phosphatidylglycerophosphate (dihexadec-9-enoyl, n-C16:1) -> Phosphatidylglycerol (dihexadec-9-enoyl, n-C16:1) + Phosphate in the periplasm. phosphatidylglycerol phosphate phosphatase (periplasm, n-C16:1) (EC 3.1.3.27), encoded by ECB_00366 or ECB_01255.
- H2O + Phosphatidylglycerophosphate (dioctadecanoyl, n-C18:0) -> Phosphatidylglycerol (dioctadecanoyl, n-C18:0) + Phosphate in the periplasm. phosphatidylglycerol phosphate phosphatase (periplasm, n-C18:0) (EC 3.1.3.27), encoded by ECB_00366 or ECB_01255.
- H2O + Phosphatidylglycerophosphate (dioctadec-11-enoyl, n-C18:1) -> Phosphatidylglycerol (dioctadec-11-enoyl, n-C18:1) + Phosphate in the periplasm. phosphatidylglycerol phosphate phosphatase (periplasm, n-C18:1) (EC 3.1.3.27), encoded by ECB_00366 or ECB_01255.
- H2O + phosphatidylethanolamine (didodecanoyl, n-C12:0) -> 2-Acyl-sn-glycero-3-phosphoethanolamine (n-C12:0) + Dodecanoate (n-C12:0) + H+ in the periplasm. Phospholipase A1 (phosphatidylethanolamine, n-C12:0) (periplasm), encoded by ECB_03700.
- H2O + phosphatidylethanolamine (ditetradecanoyl, n-C14:0) -> 2-Acyl-sn-glycero-3-phosphoethanolamine (n-C14:0) + H+ + tetradecanoate (n-C14:0) in the periplasm. Phospholipase A1 (phosphatidylethanolamine, n-C14:0) (periplasm), encoded by ECB_03700.
- H2O + phosphatidylethanolamine (ditetradec-7-enoyl, n-C14:1) -> 2-Acyl-sn-glycero-3-phosphoethanolamine (n-C14:1) + H+ + tetradecenoate (n-C14:1) in the periplasm. Phospholipase A1 (phosphatidylethanolamine, n-C14:1) (periplasm), encoded by ECB_03700.
- H2O + phosphatidylethanolamine (dihexadecanoyl, n-C16:0) -> 2-Acyl-sn-glycero-3-phosphoethanolamine (n-C16:0) + H+ + Hexadecanoate (n-C16:0) in the periplasm. Phospholipase A1 (phosphatidylethanolamine, n-C16:0) (periplasm) (EC 3.1.1.32), encoded by ECB_03700.
- H2O + phosphatidylethanolamine (dihexadec-9enoyl, n-C16:1) -> 2-Acyl-sn-glycero-3-phosphoethanolamine (n-C16:1) + H+ + Hexadecenoate (n-C16:1) in the periplasm. Phospholipase A1 (phosphatidylethanolamine, n-C16:1) (periplasm), encoded by ECB_03700.
- H2O + phosphatidylethanolamine (dioctadecanoyl, n-C18:0) -> 2-Acyl-sn-glycero-3-phosphoethanolamine (n-C18:0) + H+ + octadecanoate (n-C18:0) in the periplasm. Phospholipase A1 (phosphatidylethanolamine, n-C18:0) (periplasm) (EC 3.1.1.32), encoded by ECB_03700.
- H2O + phosphatidylethanolamine (dioctadec-11-enoyl, n-C18:1) -> 2-Acyl-sn-glycero-3-phosphoethanolamine (n-C18:1) + H+ + octadecenoate (n-C18:1) in the periplasm. Phospholipase A1 (phosphatidylethanolamine, n-C18:1) (periplasm), encoded by ECB_03700.
- H2O + phosphatidylethanolamine (didodecanoyl, n-C12:0) -> 1-Acyl-sn-glycero-3-phosphoethanolamine (n-C12:0) + Dodecanoate (n-C12:0) + H+ in the periplasm. Phospholipase A2 (phosphatidylethanolamine, n-C12:0) (periplasm), encoded by ECB_03700.
- 1-Acyl-sn-glycero-3-phosphoethanolamine (n-C12:0) + H2O -> Dodecanoate (n-C12:0) + sn-Glycero-3-phosphoethanolamine + H+ in the periplasm. Lysophospholipase L1 (2-acylglycerophosphoethanolamine, n-C12:0) (periplasm), encoded by ECB_00445.
- sn-Glycero-3-phosphoethanolamine + H2O -> Ethanolamine + Glycerol 3-phosphate + H+ in the periplasm. Glycerophosphodiester phosphodiesterase (Glycerophosphoethanolamine) (EC 3.1.4.2, 3.1.4.46), encoded by ECB_02165.
- H2O + phosphatidylethanolamine (ditetradecanoyl, n-C14:0) -> 1-Acyl-sn-glycero-3-phosphoethanolamine (n-C14:0) + H+ + tetradecanoate (n-C14:0) in the periplasm. Phospholipase A2 (phosphatidylethanolamine, n-C14:0) (periplasm), encoded by ECB_03700.
- 1-Acyl-sn-glycero-3-phosphoethanolamine (n-C14:0) + H2O -> sn-Glycero-3-phosphoethanolamine + H+ + tetradecanoate (n-C14:0) in the periplasm. Lysophospholipase L1 (2-acylglycerophosphoethanolamine, n-C14:0) (periplasm), encoded by ECB_00445.
- H2O + phosphatidylethanolamine (ditetradec-7-enoyl, n-C14:1) -> 1-Acyl-sn-glycero-3-phosphoethanolamine (n-C14:1) + H+ + tetradecenoate (n-C14:1) in the periplasm. Phospholipase A2 (phosphatidylethanolamine, n-C14:1) (periplasm), encoded by ECB_03700.
- 1-Acyl-sn-glycero-3-phosphoethanolamine (n-C14:1) + H2O -> sn-Glycero-3-phosphoethanolamine + H+ + tetradecenoate (n-C14:1) in the periplasm. Lysophospholipase L1 (2-acylglycerophosphoethanolamine, n-C14:1) (periplasm), encoded by ECB_00445.
- H2O + phosphatidylethanolamine (dihexadecanoyl, n-C16:0) -> 1-Acyl-sn-glycero-3-phosphoethanolamine (n-C16:0) + H+ + Hexadecanoate (n-C16:0) in the periplasm. Phospholipase A2 (phosphatidylethanolamine, n-C16:0) (periplasm), encoded by ECB_03700.
- 1-Acyl-sn-glycero-3-phosphoethanolamine (n-C16:0) + H2O -> sn-Glycero-3-phosphoethanolamine + H+ + Hexadecanoate (n-C16:0) in the periplasm. Lysophospholipase L1 (2-acylglycerophosphoethanolamine, n-C16:0) (periplasm), encoded by ECB_00445.
- H2O + phosphatidylethanolamine (dihexadec-9enoyl, n-C16:1) -> 1-Acyl-sn-glycero-3-phosphoethanolamine (n-C16:1) + H+ + Hexadecenoate (n-C16:1) in the periplasm. Phospholipase A2 (phosphatidylethanolamine, n-C16:1) (periplasm), encoded by ECB_03700.
- 1-Acyl-sn-glycero-3-phosphoethanolamine (n-C16:1) + H2O -> sn-Glycero-3-phosphoethanolamine + H+ + Hexadecenoate (n-C16:1) in the periplasm. Lysophospholipase L1 (2-acylglycerophosphoethanolamine, n-C16:1) (periplasm), encoded by ECB_00445.
- H2O + phosphatidylethanolamine (dioctadecanoyl, n-C18:0) -> 1-Acyl-sn-glycero-3-phosphoethanolamine (n-C18:0) + H+ + octadecanoate (n-C18:0) in the periplasm. Phospholipase A2 (phosphatidylethanolamine, n-C18:0) (periplasm), encoded by ECB_03700.
- 1-Acyl-sn-glycero-3-phosphoethanolamine (n-C18:0) + H2O -> sn-Glycero-3-phosphoethanolamine + H+ + octadecanoate (n-C18:0) in the periplasm. Lysophospholipase L1 (2-acylglycerophosphoethanolamine, n-C18:0) (periplasm), encoded by ECB_00445.
- H2O + phosphatidylethanolamine (dioctadec-11-enoyl, n-C18:1) -> 1-Acyl-sn-glycero-3-phosphoethanolamine (n-C18:1) + H+ + octadecenoate (n-C18:1) in the periplasm. Phospholipase A2 (phosphatidylethanolamine, n-C18:1) (periplasm), encoded by ECB_03700.
- 1-Acyl-sn-glycero-3-phosphoethanolamine (n-C18:1) + H2O -> sn-Glycero-3-phosphoethanolamine + H+ + octadecenoate (n-C18:1) in the periplasm. Lysophospholipase L1 (2-acylglycerophosphoethanolamine, n-C18:1) (periplasm), encoded by ECB_00445.

Subsystem: Glycerophospholipid metabolism